SRR9222001.asm1 (Gibbons-Lab/2021_microbiome_course_data): Cell Envelope Biosynthesis
Organism: an organism or community that the file does not name
45 reactions and 30 genes.
The model file names no subsystems; reactions are grouped by the subsystem or pathway that their identifiers have in BiGG, VMH, KEGG or MetaCyc, so a group may be only a fragment of its pathway.

1. 3-hydroxyacyl-[acyl-carrier-protein] dehydratase (n-C8:0) (3HAD80), EC 2.3.1.-, 2.3.1.85, 2.3.1.86, 4.2.1.58, 4.2.1.59, 4.2.1.61
   (R)-3-Hydroxyoctanoyl-[acyl-carrier protein] => H2O + Trans-Oct-2-enoyl-[acyl-carrier protein]  (cytosol)
   Genes: k141_191_39

2. Enoyl-[acyl-carrier-protein] reductase (NADH) (n-C8:0) (EAR80x), EC 2.3.1.-
   H+ + NADH + Trans-Oct-2-enoyl-[acyl-carrier protein] => NAD+ + Octanoyl-ACP (n-C8:0ACP)  (cytosol)
   Genes: k141_93_6

3. Fatty-acyl-ACP hydrolase (FA80ACPHi), EC 3.1.2.21
   H2O + Octanoyl-ACP (n-C8:0ACP) => Acyl carrier protein + H+ + Octanoate (n-C8:0)  (cytosol)

4. Acyl-[acyl-carrier-protein] synthetase  (n-C14:1) (AACPS2), EC 6.2.1.20
   Acyl carrier protein + ATP + Tetradecenoate (n-C14:1) => AMP + Diphosphate + Cis-tetradec-7-enoyl-[acyl-carrier protein] (n-C14:1)  (cytosol)
   Genes: k141_222_20 or k141_234_87 or (k141_222_20 and k141_234_87)

5. Acyl-[acyl-carrier-protein] synthetase  (n-C16:1) (AACPS4)
   Acyl carrier protein + ATP + Hexadecenoate (n-C16:1) => AMP + Cis-hexadec-9-enoyl-[acyl-carrier protein] (n-C16:1) + Diphosphate  (cytosol)
   Genes: k141_222_20 or k141_234_87 or (k141_222_20 and k141_234_87)

6. Acyl-[acyl-carrier-protein] synthetase  (n-C12:0) (AACPS7), EC 6.2.1.
   Acyl carrier protein + ATP + Dodecanoate (n-C12:0) => AMP + Dodecanoyl-ACP (n-C12:0ACP) + Diphosphate  (cytosol)
   Genes: k141_222_20 or k141_234_87 or (k141_222_20 and k141_234_87)

7. Acyl-[acyl-carrier-protein] synthetase  (n-C8:0) (AACPS9), EC 6.2.1.
   Acyl carrier protein + ATP + Octanoate (n-C8:0) => AMP + Octanoyl-ACP (n-C8:0ACP) + Diphosphate  (cytosol)
   Genes: k141_222_20 or k141_234_87 or (k141_222_20 and k141_234_87)

8. D-alanine-D-alanine ligase (reversible) (ALAALAr), EC 6.3.2.4
   2 D-Alanine + ATP <=> ADP + D-Alanyl-D-alanine + H+ + Phosphate  (cytosol)
   Genes: k141_163_52

9. UDP-N-acetylmuramoyl-L-alanyl-D-glutamyl-meso-2,6-diaminopimeloyl-D-alanyl-D-alanine synthetase (UGMDDS), EC 6.3.2.10
   D-Alanyl-D-alanine + ATP + UDP-N-acetylmuramoyl-L-alanyl-D-gamma-glutamyl-meso-2,6-diaminopimelate => ADP + H+ + Phosphate + UDP-N-acetylmuramoyl-L-alanyl-D-glutamyl-meso-2,6-diaminopimeloyl-D-alanyl-D-alanine  (cytosol)
   Genes: k141_277_227 or k141_277_245

10. Phospho-N-acetylmuramoyl-pentapeptide-transferase (meso-2,6-diaminopimelate) (PAPPT3), EC 2.7.8.13
   Undecaprenyl phosphate + UDP-N-acetylmuramoyl-L-alanyl-D-glutamyl-meso-2,6-diaminopimeloyl-D-alanyl-D-alanine => Undecaprenyl-diphospho-N-acetylmuramoyl-L-alanyl-D-glutamyl-meso-2,6-diaminopimeloyl-D-alanyl-D-alanine + UMP  (cytosol)
   Genes: k141_154_81

11. UDP-N-acetylglucosamine-N-acetylmuramyl-(pentapeptide)pyrophosphoryl-undecaprenol N-acetylglucosamine transferase (UAGPT3), EC 2.4.1.227
   UDP-N-acetyl-D-glucosamine + Undecaprenyl-diphospho-N-acetylmuramoyl-L-alanyl-D-glutamyl-meso-2,6-diaminopimeloyl-D-alanyl-D-alanine => H+ + Undecaprenyl-diphospho-N-acetylmuramoyl-(N-acetylglucosamine)-L-ala-D-glu-meso-2,6-diaminopimeloyl-D-ala-D-ala + UDP  (cytosol)
   Genes: k141_154_84

12. Fatty-acid-CoA ligase (decanoate transport via vectoral Co-A coupling) (FACOAL100t2pp)
   ATP [cytosol] + CoA [cytosol] + Decanoate (n-C10:0) [periplasm] + H+ [periplasm] => AMP [cytosol] + Decanoyl-CoA (n-C10:0CoA) [cytosol] + H+ [cytosol] + Diphosphate [cytosol]
   Genes: k141_222_20 or k141_234_34 or k141_306_186

13. Fatty-acid-CoA thioesterase (decanoate) (FACOAE100), EC 3.1.2.2
   Decanoyl-CoA (n-C10:0CoA) + H2O => CoA + Decanoate (n-C10:0) + H+  (cytosol)

14. Fatty-acid-CoA ligase (dodecanoate transport via vectoral Co-A coupling) (FACOAL120t2pp)
   ATP [cytosol] + CoA [cytosol] + Dodecanoate (n-C12:0) [periplasm] + H+ [periplasm] => AMP [cytosol] + Dodecanoyl-CoA (n-C12:0CoA) [cytosol] + H+ [cytosol] + Diphosphate [cytosol]
   Genes: k141_222_20 or k141_234_34 or k141_306_186

15. Fatty-acid-CoA thioesterase (dodecanoate) (FACOAE120), EC 3.1.2.2
   Dodecanoyl-CoA (n-C12:0CoA) + H2O => CoA + Dodecanoate (n-C12:0) + H+  (cytosol)

16. Fatty-acid-CoA ligase (tetradecanoate transport via vectoral Co-A coupling) (FACOAL140t2pp)
   ATP [cytosol] + CoA [cytosol] + H+ [periplasm] + Tetradecanoate (n-C14:0) [periplasm] => AMP [cytosol] + H+ [cytosol] + Diphosphate [cytosol] + Tetradecanoyl-CoA (n-C14:0CoA) [cytosol]
   Genes: k141_222_20 or k141_234_34 or k141_306_186

17. Fatty-acid-CoA thioesterase (tetradecanoate) (FACOAE140), EC 3.1.2.2
   H2O + Tetradecanoyl-CoA (n-C14:0CoA) => CoA + H+ + Tetradecanoate (n-C14:0)  (cytosol)

18. Fatty-acid-CoA ligase (tetradecenoate transport via vectoral Co-A coupling) (FACOAL141t2pp)
   ATP [cytosol] + CoA [cytosol] + H+ [periplasm] + Tetradecenoate (n-C14:1) [periplasm] => AMP [cytosol] + H+ [cytosol] + Diphosphate [cytosol] + Tetradecenoyl-CoA (n-C14:1CoA) [cytosol]
   Genes: k141_222_20 or k141_234_34 or k141_306_186

19. Fatty-acid-CoA thioesterase (tetradecenoate) (FACOAE141)
   H2O + Tetradecenoyl-CoA (n-C14:1CoA) => CoA + H+ + Tetradecenoate (n-C14:1)  (cytosol)

20. Fatty-acid-CoA ligase (hexadecanoate transport via vectoral Co-A coupling) (FACOAL160t2pp)
   ATP [cytosol] + CoA [cytosol] + H+ [periplasm] + Hexadecanoate (n-C16:0) [periplasm] => AMP [cytosol] + H+ [cytosol] + Palmitoyl-CoA (n-C16:0CoA) [cytosol] + Diphosphate [cytosol]
   Genes: k141_222_20 or k141_234_34 or k141_306_186

21. Fatty-acid-CoA thioesterase (hexadecanoate) (FACOAE160), EC 3.1.2.2, 3.1.2.22
   H2O + Palmitoyl-CoA (n-C16:0CoA) => CoA + H+ + Hexadecanoate (n-C16:0)  (cytosol)

22. Fatty-acid-CoA ligase (hexadecenoate transport via vectoral Co-A coupling) (FACOAL161t2pp)
   ATP [cytosol] + CoA [cytosol] + H+ [periplasm] + Hexadecenoate (n-C16:1) [periplasm] => AMP [cytosol] + H+ [cytosol] + Hexadecenoyl-CoA (n-C16:1CoA) [cytosol] + Diphosphate [cytosol]
   Genes: k141_222_20 or k141_234_34 or k141_306_186

23. Fatty-acid-CoA thioesterase (hexadecenoate) (FACOAE161)
   H2O + Hexadecenoyl-CoA (n-C16:1CoA) => CoA + H+ + Hexadecenoate (n-C16:1)  (cytosol)

24. Fatty-acid-CoA ligase (octadecanoate transport via vectoral Co-A coupling) (FACOAL180t2pp)
   ATP [cytosol] + CoA [cytosol] + H+ [periplasm] + Octadecanoate (n-C18:0) [periplasm] => AMP [cytosol] + H+ [cytosol] + Diphosphate [cytosol] + Stearoyl-CoA (n-C18:0CoA) [cytosol]
   Genes: k141_222_20 or k141_234_34 or k141_306_186

25. Fatty-acid-CoA thioesterase (octadecanoate) (FACOAE180), EC 3.1.2.2
   H2O + Stearoyl-CoA (n-C18:0CoA) => CoA + H+ + Octadecanoate (n-C18:0)  (cytosol)

26. Fatty-acid-CoA ligase (octadecenoate transport via vectoral Co-A coupling) (FACOAL181t2pp)
   ATP [cytosol] + CoA [cytosol] + H+ [periplasm] + Octadecenoate (n-C18:1) [periplasm] => AMP [cytosol] + H+ [cytosol] + Octadecenoyl-CoA (n-C18:1CoA) [cytosol] + Diphosphate [cytosol]
   Genes: k141_222_20 or k141_234_34 or k141_306_186

27. Fatty-acid-CoA thioesterase (octadecenoate) (FACOAE181)
   H2O + Octadecenoyl-CoA (n-C18:1CoA) => CoA + H+ + Octadecenoate (n-C18:1)  (cytosol)

28. Fatty-acid-CoA ligase (hexanoate transport via vectoral Co-A coupling) (FACOAL60t2pp)
   ATP [cytosol] + CoA [cytosol] + H+ [periplasm] + Hexanoate (n-C6:0) [periplasm] => AMP [cytosol] + H+ [cytosol] + Hexanoyl-CoA (n-C6:0CoA) [cytosol] + Diphosphate [cytosol]
   Genes: k141_222_20 or k141_234_34 or k141_306_186

29. Fatty-acid-CoA thioesterase (hexanoate) (FACOAE60)
   H2O + Hexanoyl-CoA (n-C6:0CoA) => CoA + H+ + Hexanoate (n-C6:0)  (cytosol)

30. Fatty-acid-CoA ligase (octanoate transport via vectoral Co-A coupling) (FACOAL80t2pp)
   ATP [cytosol] + CoA [cytosol] + H+ [periplasm] + Octanoate (n-C8:0) [periplasm] => AMP [cytosol] + H+ [cytosol] + Octanoyl-CoA (n-C8:0CoA) [cytosol] + Diphosphate [cytosol]
   Genes: k141_222_20 or k141_234_34 or k141_306_186

31. Glucosamine-1-phosphate N-acetyltransferase (G1PACT), EC 2.3.1.157, 2.3.1.4
   Acetyl-CoA + D-Glucosamine 1-phosphate => N-Acetyl-D-glucosamine 1-phosphate + CoA + H+  (cytosol)
   Genes: k141_195_45 or k141_195_9 or k141_306_218 or k141_387_86

32. UDP-N-acetylglucosamine diphosphorylase (UAGDP), EC 2.7.7.23
   N-Acetyl-D-glucosamine 1-phosphate + H+ + UTP => Diphosphate + UDP-N-acetyl-D-glucosamine  (cytosol)
   Genes: k141_195_45 or k141_195_9 or k141_306_218 or k141_387_86

33. UDP-N-acetylglucosamine 1-carboxyvinyltransferase (UAGCVT), EC 2.5.1.7
   Phosphoenolpyruvate + UDP-N-acetyl-D-glucosamine => Phosphate + UDP-N-acetyl-3-O-(1-carboxyvinyl)-D-glucosamine  (cytosol)
   Genes: k141_222_69

34. UDP-N-acetylenolpyruvoylglucosamine reductase (UAPGR), EC 1.3.1.98
   H+ + NADPH + UDP-N-acetyl-3-O-(1-carboxyvinyl)-D-glucosamine => NADP+ + UDP-N-acetylmuramate  (cytosol)
   Genes: k141_291_200

35. UDP-N-acetylmuramoyl-L-alanine synthetase (UAMAS), EC 6.3.2.8
   L-Alanine + ATP + UDP-N-acetylmuramate => ADP + H+ + Phosphate + UDP-N-acetylmuramoyl-L-alanine  (cytosol)
   Genes: k141_154_85

36. UDP-N-acetylmuramoyl-L-alanyl-D-glutamate synthetase (UAMAGS), EC 6.3.2.9
   ATP + D-Glutamate + UDP-N-acetylmuramoyl-L-alanine => ADP + H+ + Phosphate + UDP-N-acetylmuramoyl-L-alanyl-D-glutamate  (cytosol)
   Genes: k141_154_82

37. UDP-N-acetylmuramoyl-L-alanyl-D-glutamyl-meso-2,6-diaminopimelate synthetase (UAAGDS), EC 6.3.2.13
   Meso-2,6-Diaminoheptanedioate + ATP + UDP-N-acetylmuramoyl-L-alanyl-D-glutamate => ADP + H+ + Phosphate + UDP-N-acetylmuramoyl-L-alanyl-D-gamma-glutamyl-meso-2,6-diaminopimelate  (cytosol)
   Genes: k141_154_80

38. UTP-glucose-1-phosphate uridylyltransferase (irreversible) (GALUi), EC 2.7.7.64, 2.7.7.9
   D-Glucose 1-phosphate + H+ + UTP => Diphosphate + UDPglucose  (cytosol)
   Genes: k141_291_620 or k141_82_156

39. Glutamine-fructose-6-phosphate transaminase (GF6PTA), EC 2.6.1.16
   D-Fructose 6-phosphate + L-Glutamine => D-Glucosamine 6-phosphate + L-Glutamate  (cytosol)
   Genes: k141_372_1

40. Phosphoglucosamine mutase (PGAMT), EC 5.4.2.10
   D-Glucosamine 1-phosphate <=> D-Glucosamine 6-phosphate  (cytosol)
   Genes: k141_191_28 or k141_231_74

41. Glutamate racemase (GLUR), EC 5.1.1.3
   D-Glutamate <=> L-Glutamate  (cytosol)
   Genes: k141_82_60

42. Mannose-1-phosphate guanylyltransferase (GDP) (MAN1PT2), EC 2.7.7.22
   GDP + H+ + D-Mannose 1-phosphate => GDP-D-mannose + Phosphate  (cytosol)
   Genes: k141_285_92 or k141_291_620

43. Myo-inositol 1-phosphatase (MI1PP), EC 3.1.3.25
   H2O + 1D-myo-Inositol 1-phosphate => Myo-Inositol + Phosphate  (cytosol)
   Genes: k141_163_37 or k141_291_492

44. Undecaprenyl-diphosphatase (UDCPDP)
   H2O + Undecaprenyl diphosphate => H+ + Phosphate + Undecaprenyl phosphate  (cytosol)
   Genes: k141_306_34

45. Undecaprenyl-diphosphatase (periplasm) (UDCPDPex)
   H2O + Undecaprenyl diphosphate => H+ + Phosphate + Undecaprenyl phosphate  (extracellular space)
   Genes: k141_306_34

Genes: k141_191_39, k141_222_20, k141_234_87, k141_163_52, k141_93_6, k141_234_34, k141_306_186, k141_195_45, k141_195_9, k141_306_218, k141_387_86, k141_291_620, k141_82_156, k141_372_1, k141_82_60, k141_285_92, k141_163_37, k141_291_492, k141_154_81, k141_191_28, k141_231_74, k141_154_80, k141_222_69, k141_154_84, k141_154_82, k141_154_85, k141_291_200, k141_306_34, k141_277_227, k141_277_245